Valine, leucine, and isoleucine metabolism in Enterococcus faecalis B84847
Subsystem of AGORA2 Enterococcus faecalis B84847, a genome-scale metabolic model of Enterococcus faecalis B84847, version 2.01. It holds 14 reactions and 7 genes.

1. (S)-2-methylbutanoyl-CoA:enzyme N6-(dihydrolipoyl)lysine S-(2-methylbutanoyl)transferase (2MEBCOADH), EC 2.3.1.168
   2-methylbutanoyl-CoA(4-) + dihydrolipoamide <-> S-(2-Methylbutanoyl)-dihydrolipoamide + CoA  (cytosol)
   Genes: Q9A_RS06430

2. 3-methylbutanoyl-CoA:enzyme N6-(dihydrolipoyl)lysine (3MEBCOADH), EC 2.3.1.168
   dihydrolipoamide + Isovaleryl-CoA <-> S-(2-Methylbutanoyl)-dihydrolipoamide + CoA  (cytosol)
   Genes: Q9A_RS06430

3. LPAMMBT2, EC 1.2.4.4
   2-Methyl-1-hydroxybutyl-TPP + lipoamide <-> S-(2-Methylbutanoyl)-dihydrolipoamide + Thiamine diphosphate  (cytosol)
   Genes: Q9A_RS06440 and Q9A_RS06435

4. Branched-chain alpha-keto acid dehydrogenase, E1 component, beta subunit (EC 1.2.4.4) (3MOBDC2)
   3-methyl-2-oxobutanoate + H+ + Thiamine diphosphate -> 2-Methyl-1-hydroxypropyl-TPP + CO2  (cytosol)
   Genes: Q9A_RS06440 and Q9A_RS06435

5. LPAMMPT, EC 1.2.4.4
   2-Methyl-1-hydroxypropyl-TPP + lipoamide <-> S-(2-Methylpropanoyl)-dihydrolipoamide + Thiamine diphosphate  (cytosol)
   Genes: Q9A_RS06440 and Q9A_RS06435

6. 2-methylpropanoyl-coa[c]:enzyme N6-(dihydrolipoyl)lysine (DHLCOALT), EC 2.3.1.168
   dihydrolipoamide + isobutyryl-CoA(4-) <-> S-(2-Methylpropanoyl)-dihydrolipoamide + CoA  (cytosol)
   Genes: Q9A_RS06430

7. 3 methyl 2 oxopentanoate decarboxylase (3MOPDC2), EC 1.2.4.4
   3-methyl-2-oxopentanoate + H+ + Thiamine diphosphate -> 2-Methyl-1-hydroxybutyl-TPP + CO2  (cytosol)
   Genes: Q9A_RS06440 and Q9A_RS06435

8. 4-methyl-2-oxopentanoate decarboxylase (4MOPDC2), EC 1.2.4.4
   4-methyl-2-oxopentanoate + H+ + Thiamine diphosphate -> 3-Methyl-1-hydroxybutyl-TPP + CO2  (cytosol)
   Genes: Q9A_RS06440 and Q9A_RS06435

9. LPAMMBT, EC 1.2.4.4
   3-Methyl-1-hydroxybutyl-TPP + lipoamide <-> S-(3-Methylbutanoyl)-dihydrolipoamide + Thiamine diphosphate  (cytosol)
   Genes: Q9A_RS06435 and Q9A_RS06440

10. pyruvatethiamin diphosphate acetaldehydetransferase (ACLS_a), EC 2.2.1.6
   H+ + Pyruvate + Thiamine diphosphate -> CO2 + Hydroxy ethyl Thiamin diphosphate  (cytosol)
   Genes: Q9A_RS04540 or (Q9A_RS05235 and Q9A_RS05240)

11. Lipoamide synthase (LPAMS), EC 1.2.4.1
   S-Acetyldihydrolipoamide + Thiamine diphosphate -> Hydroxy ethyl Thiamin diphosphate + lipoamide  (cytosol)
   Genes: Q9A_RS05240 and Q9A_RS05235

12. Isoleucine Transaminase (ILETA), EC 2.6.1.42
   2-Oxoglutarate + L-isoleucine <-> 3-methyl-2-oxopentanoate + L-glutamate  (cytosol)
   Genes: 1151190.3.722_18.peg

13. Leucine Transaminase (LEUTA), EC 2.6.1.42, 2.6.1.6, 2.6.1.67
   2-Oxoglutarate + L-leucine <-> 4-methyl-2-oxopentanoate + L-glutamate  (cytosol)
   Genes: 1151190.3.722_18.peg

14. Valine Transaminase (VALTA), EC 2.6.1.42, 2.6.1.6
   2-Oxoglutarate + L-valine <-> 3-methyl-2-oxobutanoate + L-glutamate  (cytosol)
   Genes: 1151190.3.722_18.peg

Genes: Q9A_RS06430, Q9A_RS06440, Q9A_RS06435, Q9A_RS04540, Q9A_RS05235, Q9A_RS05240, 1151190.3.722_18.peg